One subsystem of output_orthofinder_from_IAI1 (PaulineGHG/aucomana), a genome-scale metabolic model of an organism or community that the file does not name: 3 reactions and 3 genes.

1. hydoxyethylthiazole kinase
   ATP + 5-(2-hydroxyethyl)-4-methylthiazole → H+ + ADP + 4-methyl-5-(2-phosphooxyethyl)thiazole  (cytosol)
   Genes: CP000802_1_2230

2. thiamin phosphate synthase (thiamin phosphate pyrophosphorylase)
   4-methyl-5-(2-phosphooxyethyl)thiazole + 4-amino-2-methyl-5-(diphosphooxymethyl)pyrimidine + H+ → thiamine phosphate + diphosphate  (cytosol)
   Genes: CP000802_1_4228

3. thiamin-monophosphate kinase
   thiamine phosphate + ATP → thiamine diphosphate + ADP  (cytosol)
   Genes: CP000802_1_0487

Subsystem: thiamine salvage II